Lipoic acid metabolism in an organism or community that the file does not name
Subsystem of 1496.3076.PATRIC.KEGGprot.bhi (csbl/cdifficile_diet_interactions), a genome-scale metabolic model of an organism or community that the file does not name. It holds 3 reactions and 4 genes.
The model file names no subsystems; reactions are grouped by the subsystem or pathway that their identifiers have in BiGG, VMH, KEGG or MetaCyc, so a group may be only a fragment of its pathway.
Gene identifiers with a prefix, such as bdo:EL88_08185, appear to be sequence matches in KEGG and can belong to other species.

- Apoprotein + Octanoyl-ACP <=> Protein N6-(octanoyl)lysine + H+ + ACP in the cytosol. octanoyl-[acp]:protein N6-octanoyltransferase (EC 2.3.1.181), encoded by bdo:EL88_08185.
- ATP + (R)-Lipoic acid => PPi + Lipoyl-AMP in the cytosol. ATP:lipoate adenylyltransferase (EC 2.7.7.63), encoded by cdf:CD630_07330 or cdf:CD630_16540 or cdf:CD630_00460.
- Lipoyl-AMP + Apoprotein <=> Protein N6-(lipoyl)lysine + AMP + 2 H+ in the cytosol. rxn07585 (EC 2.7.7.63), encoded by cdf:CD630_07330 or cdf:CD630_16540 or cdf:CD630_00460.

Genes: bdo:EL88_08185, cdf:CD630_07330, cdf:CD630_16540, cdf:CD630_00460